phosphatidylcholine biosynthesis II in an organism or community that the file does not name
Subsystem of Core_model_1_0_0_alpha (Subasree514/Flux_Simulations), a genome-scale metabolic model of an organism or community that the file does not name. It holds 4 reactions.

reaction | equation | compartment | EC | gene rule | PMID
2.7.7.15_RXN_m: 2.7.7.15-RXN_m | CTP + H+ + PHOSPHORYL-CHOLINE ⇌ CDP-CHOLINE + PPi | mitochondrion | 2.7.7.15 | - | -
RXN_5781_r: RXN-5781:Diacylglycerol cholinephosphotransferase | 1,2-Diacyl-sn-glycerol [endoplasmic reticulum] + CDP-CHOLINE [mitochondrion] → H+ [mitochondrion] + CMP [mitochondrion] + PHOSPHATIDYL-CHOLINE [endoplasmic reticulum] | several | 2.7.8.2 | - | -
RXN_5642_c: RXN-5642:NIL | S-ADENOSYLMETHIONINE + N-methylethanolamine phosphate → N-dimethylethanolamine phosphate + ADENOSYL-HOMO-CYS + H+ | cytoplasm | 2.1.1.103 | - | -
RXN_5643_c: RXN-5643:NIL | N-dimethylethanolamine phosphate + S-ADENOSYLMETHIONINE → PHOSPHORYL-CHOLINE + ADENOSYL-HOMO-CYS + H+ | cytoplasm | 2.1.1.103 | - | -